A KEGG organism pathway
Organism: Paraburkholderia sp. DD10 (Prokaryotes > Bacteria > Betaproteobacteria > Paraburkholderia)
The steps and any description are KEGG's general ones. This genome's genes are matched to them by orthology.
Only part of this genome's gene assignments is listed here.

[Reactions]
- 5-Dehydro-4-deoxy-D-glucarate <=> 2,5-Dioxopentanoate. 5-Dehydro-4-deoxy-D-glucarate <=> 2,5-Dioxopentanoate + H2O + CO2 (R02279, EC 4.2.1.41). Catalysed by 5-dehydro-4-deoxyglucarate dehydratase: kdgD (ACOCG7_01940), kdgD (ACOCG7_04830).
- D-Galactarate <=> 5-Dehydro-4-deoxy-D-glucarate. D-Galactarate <=> 5-Dehydro-4-deoxy-D-glucarate + H2O (R05608, EC 4.2.1.42). Catalysed by galactarate dehydratase: garD (ACOCG7_04835).

This pathway is Ascorbate and aldarate metabolism - Paraburkholderia sp. DD10.
KEGG pathway padd00053
Class: Metabolism > Carbohydrate metabolism
